Tyrosine metabolism in Varibaculum cambriense DSM 15806
Subsystem of EMBL GEMs Varibaculum cambriense DSM 15806, a genome-scale metabolic model of Varibaculum cambriense DSM 15806. It holds 3 reactions and 1 gene.
The model file names no subsystems; reactions are grouped by the subsystem or pathway that their identifiers have in BiGG, VMH, KEGG or MetaCyc, so a group may be only a fragment of its pathway.

- H2O + Nicotinamide adenine dinucleotide + 2-Hydroxy-5-carboxymethylmuconate-Semialdehyde → 2 H+ + Nicotinamide adenine dinucleotide - reduced + 5-Carboxymethyl-2-hydroxymuconate in the cytosol. 4 carboxy 2 hydroxymuconate 6 semialdehyde dehydrogenase (EC 1.2.1.60), no gene assigned.
- 5-Carboxymethyl-2-hydroxymuconate → 5-Carboxy-2-oxohept-3-enedioate in the cytosol. 5 carboxymethyl 2 hydroxymuconate delta isomerase (EC 5.3.3.10), no gene assigned.
- 2-Hydroxyhepta-2-4-dienedioate ⇌ 2-Oxohept-3-ene-1,7-dioate in the cytosol. 2-hydroxyhepta-2,4-diene-1,7-dioate isomerase, encoded by F605_RS0108475.